Beta-alanine metabolism in Romboutsia nov ERR1022465
Subsystem of AGORA2 Romboutsia nov ERR1022465, a genome-scale metabolic model of Romboutsia nov ERR1022465, version 2.01. It holds 3 reactions and 1 gene.

reaction | equation | compartment | EC | gene rule | PMID
Aminobutyraldehyde Dehydrogenase | 4-Aminobutanal + Water + Nicotinamide adenine dinucleotide -> 4-Aminobutanoate + 2 proton + Nicotinamide adenine dinucleotide - reduced | cytosol | 1.2.1.-, 1.2.1.19, 1.2.1.3 | ERR1022465.contigs.RAST.CDS.1229 | -
4-Aminobutyraldehyde:nad[c]+ oxidoreductase | 4-Aminobutanal + Water + Nicotinamide adenine dinucleotide phosphate <-> 4-Aminobutanoate + 2 proton + Nicotinamide adenine dinucleotide phosphate - reduced | cytosol | 1.2.1.3 | ERR1022465.contigs.RAST.CDS.1229 | -
Beta-Aminopropion Aldehyde:NAD+ Oxidoreductase | beta-Aminopropion aldehyde + Water + Nicotinamide adenine dinucleotide -> beta-alanine + 2 proton + Nicotinamide adenine dinucleotide - reduced | cytosol | - | ERR1022465.contigs.RAST.CDS.1229 | -